thioredoxin pathway in an organism or community that the file does not name
Subsystem of AOryzifermentans (Anna-cell/mimeco), a genome-scale metabolic model of an organism or community that the file does not name. It holds 3 reactions and 1 gene.

- H+ + NADPH + trdox -> NADP + trdrd in the cytosol. NADPH:oxidized-thioredoxin oxidoreductase (EC 1.8.1.9, 1.6.4.5), encoded by WP_089179251.1.
- NADPH + S-Glutathionyl-L-cysteine -> GSH + NADP + L-Cysteine in the cytosol. L-cysteine,glutathione:NADP+ oxidoreductase (disulfide-forming) (EC 1.8.1.9, 1.6.4.5), encoded by WP_089179251.1.
- 2 H+ + 2 NADPH + Methylselenic acid -> 2 H2O + 2 NADP + Methaneselenol in the cytosol. methaneselenol:NADP+ oxidoreductase (EC 1.8.1.9, 1.6.4.5), encoded by WP_089179251.1.